# Sulfur cycle - Pelotomaculum thermopropionicum
KEGG pathway pth01320
Organism: Pelotomaculum thermopropionicum (Prokaryotes > Bacteria > Clostridia > Pelotomaculum)
The steps and any description are KEGG's general ones. This genome's genes are matched to them by orthology.
Class: Pathway map

Sulfur is one of the six most common chemical elements CHNOPS that constitute living organisms. This map shows a biogeochemical cycle of sulfur compounds and how different microorganisms are responsible for chemical transformations under different environments including atmospheric, hydrospheric and lithospheric environments. Details of chemical reactions and responsible enzymes are shown in map00920 for Sulfur metabolism. Here chemical transformations are represented by KEGG modules, including sulfur reduction from elemental sulfur to hydrogen sulfide by sulfur-reducing bacteria and archaea, sulfide oxidation from hydrogen sulfide to elemental sulfur by sulfur-oxidizing phototrophs, sulfur oxidataion from thiosulfate to sulfate by sulfur-oxidizing chemotrophs, dissimilatory sulfate reduction by sulfate-reducing bacteria and archaea, and assimilatory sulfate reduction by both prokaryotes and eukaryotes excluding animals.

Dissimilatory sulfate reduction, sulfate => H2S (module M00596, partly present):
Step 1: Sulfate => Adenylyl sulfate. ATP + Sulfate <=> Diphosphate + Adenylyl sulfate (R00529, EC 2.7.7.4). Catalysed by sulfate adenylyltransferase: MET3 (PTH_0241).
Step 2: Adenylyl sulfate => Sulfite. AMP + Sulfite + FAD <=> Adenylyl sulfate + FADH2 (R08553, EC 1.8.99.2). Catalysed by adenylylsulfate reductase, subunit A: SdhA (PTH_0239); adenylylsulfate reductase, subunit B: PTH_0240.
Step 3: Sulfite => Protein-trisulfide. Reaction R00861. No gene is listed for this step.
Step 4: Protein-trisulfide => Hydrogen sulfide. Hydrogen sulfide + Protein dithiol + 2 p-Benzoquinone <=> Protein-trisulfide + 2 Hydroquinone (R13227, EC 1.8.5.10). Catalysed by [DsrC]-trisulfide reductase subunit M: PTH_0690; [DsrC]-trisulfide reductase subunit K: PTH_0691.

Further reactions:
- Adenylyl sulfate => 3'-Phosphoadenylyl sulfate. ATP + Adenylyl sulfate <=> ADP + 3'-Phosphoadenylyl sulfate (R00509, EC 2.7.1.25). Catalysed by adenylylsulfate kinase: CysC (PTH_0238).
- Hydrogen sulfide => L-Cysteine. O-Acetyl-L-serine + Hydrogen sulfide <=> L-Cysteine + Acetate (R00897, EC 2.5.1.47). Catalysed by cysteine synthase: CysK (PTH_0247).

Modules complete in this genome:
- Cysteine biosynthesis, serine => cysteine (M00021)
